A KEGG organism pathway
Organism: Ralstonia solanacearum CMR15 (Prokaryotes > Bacteria > Betaproteobacteria > Ralstonia)
The steps and any description are KEGG's general ones. This genome's genes are matched to them by orthology.

Reactions
* Benzaldehyde => Benzoate. Benzaldehyde + NAD+ + H2O <=> Benzoate + NADH + H+ (R01419, EC 1.2.1.28). Catalysed by benzaldehyde dehydrogenase (NAD): xylC (CMR15_mp10201).
* 3-Hydroxybenzaldehyde => 3-Hydroxybenzoate. 3-Hydroxybenzaldehyde + NAD+ + H2O <=> 3-Hydroxybenzoate + NADH + H+ (R07667, EC 1.2.1.28). Catalysed by benzaldehyde dehydrogenase (NAD): xylC.
* 4-Hydroxybenzaldehyde => 4-Hydroxybenzoate. 4-Hydroxybenzaldehyde + NAD+ + H2O <=> 4-Hydroxybenzoate + NADH + H+ (R01293, EC 1.2.1.28). Catalysed by benzaldehyde dehydrogenase (NAD): xylC.
* 3-Chloro-2-methyldienelactone => 3-Chloro-2-methylmaleylacetate. 3-Chloro-2-methyldienelactone + H2O <=> 3-Chloro-2-methylmaleylacetate (R09220, EC 3.1.1.45). Catalysed by carboxymethylenebutenolidase: CMR15_11148, CMR15_mp20411.
* 2-Chloro-5-methyl-cis-dienelactone => 2-Chloro-5-methylmaleylacetate. 2-Chloro-5-methyl-cis-dienelactone + H2O <=> 2-Chloro-5-methylmaleylacetate (R09222, EC 3.1.1.45). Catalysed by carboxymethylenebutenolidase: CMR15_11148, CMR15_mp20411.

This pathway is Toluene degradation - Ralstonia solanacearum CMR15.
KEGG pathway rsm00623
Class: Metabolism > Xenobiotics biodegradation and metabolism
